418136.12 (emmamglass/Bacterial_Pathogens_GENRE_Database): Metabolism of xenobiotics by cytochrome P450
Organism: Francisella tularensis subsp. tularensis WY96-3418
24 reactions and 4 genes.
The model file names no subsystems; reactions are grouped by the subsystem or pathway that their identifiers have in BiGG, VMH, KEGG or MetaCyc, so a group may be only a fragment of its pathway.
The model names genes by KEGG entries, such as ftm:FTM_0472. These are probably homologs, not this organism's own genes.

1. Trichloroethanol:NAD+ oxidoreductase (rxn32682_c), EC 1.1.1.1
   Chloral hydrate + NADH + H+ <=> Trichloroethanol + H2O + NAD  (cytosol)
   Genes: ftm:FTM_0472

2. R09415 (rxn16252_c)
   6-[2,3-Dihydroxy-1-(hydroxymethyl)propyl]-1,2-dihydro-7-hydroxy-9-methoxy-cyclopenta[c][1]benzopyran-3,4-dione => 2 H+ + alpha-(1,2-Dihydroxyethyl)-1,2,3,4-tetrahydro-7-hydroxy-9-methoxy-3,4-dioxocyclopenta[c][1]benzopyran-6-acetaldehyde  (cytosol)
   Genes: mbj:KQ51_00727

3. R09413 (rxn16250_c)
   alpha-(1,2-Dihydroxyethyl)-1,2,3,4-tetrahydro-7-hydroxy-9-methoxy-3,4-dioxocyclopenta[c][1]benzopyran-6-acetaldehyde => 2 H+ + Aflatoxin B1 dialdehyde  (cytosol)
   Genes: mbj:KQ51_00727

4. R09414 (rxn16251_c)
   6-[2,3-Dihydroxy-1-(hydroxymethyl)propyl]-1,2-dihydro-7-hydroxy-9-methoxy-cyclopenta[c][1]benzopyran-3,4-dione => 2 H+ + 1,2,3,4-Tetrahydro-alpha,7-dihydroxy-beta-(hydroxymethyl)-9-methoxy-3,4-dioxocyclopenta[c][1]benzopyran-6-propanal  (cytosol)
   Genes: mbj:KQ51_00727

5. R09412 (rxn16249_c)
   1,2,3,4-Tetrahydro-alpha,7-dihydroxy-beta-(hydroxymethyl)-9-methoxy-3,4-dioxocyclopenta[c][1]benzopyran-6-propanal => Aflatoxin B1 dialdehyde + 2 H+  (cytosol)
   Genes: mbj:KQ51_00727

6. glutathione-S-transferase (rxn16246_c), EC 2.5.1.18
   2,3-Epoxyaflatoxin B1 + GSH <=> Aflatoxin B1exo-8,9-epoxide-GSH  (cytosol)
   Genes: osg:BST96_19545 or calo:Cal7507_4477

7. 1,1-Dichloroethylene-Epoxide:Glutathione S-(Chloroepoxyethyl)Transferase [2-(S-Glutathionyl)Acetyl-Chloride-Forming] (rxn04895_c), EC 2.5.1.18
   2,2-Dichlorooxirane + GSH <=> 2-(S-Glutathionyl)acetyl chloride + H+ + Cl-  (cytosol)
   Genes: osg:BST96_19545 or calo:Cal7507_4477

8. Trichloroethene:Glutathione S-(1,2-Dichlorovinyl)Transferase (rxn04903_c), EC 2.5.1.18
   TCE + GSH <=> DCVG + H+ + Cl-  (cytosol)
   Genes: osg:BST96_19545 or calo:Cal7507_4477

9. 2-(S-Glutathionyl)Acetyl-Chloride:Glutathione 2-(S-Glutathionyl)Acetyltransferase (rxn07181_c), EC 2.5.1.18
   GSH + 2-(S-Glutathionyl)acetyl chloride <=> 2-(S-Glutathionyl)acetyl glutathione + H+ + Cl-  (cytosol)
   Genes: osg:BST96_19545 or calo:Cal7507_4477

10. Chloroacetyl-Chloride:Glutathione S-Chloroacetyltransferase (rxn04896_c), EC 2.5.1.18
   Chloroacetyl chloride + GSH <=> S-(2-Chloroacetyl)glutathione + H+ + Cl-  (cytosol)
   Genes: osg:BST96_19545 or calo:Cal7507_4477

11. 1-Nitro-5-Hydroxy-6-Glutathionyl-5,6-Dihydronaphthalene Glutathione-Lyase (Epoxide-Forming) (rxn04832_c), EC 2.5.1.18
   1-Nitronaphthalene-5,6-oxide + GSH <=> 1-Nitro-5-hydroxy-6-glutathionyl-5,6-dihydronaphthalene  (cytosol)
   Genes: osg:BST96_19545 or calo:Cal7507_4477

12. 1-Nitro-7-Hydroxy-8-Glutathionyl-7,8-Dihydronaphthalene Glutathione-Lyase (Epoxide-Forming) (rxn04830_c), EC 2.5.1.18
   1-Nitronaphthalene-7,8-oxide + GSH <=> 1-Nitro-7-hydroxy-8-glutathionyl-7,8-dihydronaphthalene  (cytosol)
   Genes: osg:BST96_19545 or calo:Cal7507_4477

13. 2,3-Dihydro-2-S-Glutathionyl-3-Hydroxy Bromobenzene Glutathione-Lyase (Epoxide-Forming) (rxn04873_c), EC 2.5.1.18
   Bromobenzene-2,3-oxide + GSH <=> 2,3-Dihydro-2-S-glutathionyl-3-hydroxy bromobenzene  (cytosol)
   Genes: osg:BST96_19545 or calo:Cal7507_4477

14. 7,8-dihydro-7-hydroxy-8-S-glutathionyl-benzo[a]pyrene hydrolase (rxn15652_c), EC 2.5.1.18
   Benzo[a]pyrene-cis-7,8-dihydrodiol + GSH <=> 7,8-Dihydro-7-hydroxy-8-S-glutathionyl-benzo[a]pyrene + H2O  (cytosol)
   Genes: osg:BST96_19545 or calo:Cal7507_4477

15. (1S)-Hydroxy-(2S)-Glutathionyl-1,2-Dihydronaphthalene Glutathione-Lyase (Epoxide-Forming) (rxn04811_c), EC 2.5.1.18
   (1S,2R)-Naphthalene epoxide + GSH <=> (1S)-Hydroxy-(2S)-glutathionyl-1,2-dihydronaphthalene  (cytosol)
   Genes: osg:BST96_19545 or calo:Cal7507_4477

16. S-(2,2-Dichloro-1-Hydroxy)Ethyl-Glutathione 2,2-Dichloroacetaldehyde-Lyase (Glutathione-Forming) (rxn04894_c), EC 2.5.1.18
   2,2-Dichloroacetaldehyde + GSH <=> S-(2,2-Dichloro-1-hydroxy)ethyl glutathione  (cytosol)
   Genes: osg:BST96_19545 or calo:Cal7507_4477

17. 4,5-Dihydro-4-Hydroxy-5-S-Glutathionyl-Benzo[A]Pyrene Glutathione-Lyase (Epoxide-Forming) (rxn04886_c), EC 2.5.1.18
   Benzo[a]pyrene-4,5-oxide + GSH <=> 4,5-Dihydro-4-hydroxy-5-S-glutathionyl-benzo[a]pyrene  (cytosol)
   Genes: osg:BST96_19545 or calo:Cal7507_4477

18. 2-Bromoacetaldehyde:Glutathione S-(Formylmethyl)Transferase (rxn31883_c), EC 2.5.1.18
   2-Bromoacetaldehyde + GSH <=> HBr + S-(Formylmethyl)glutathione + H+  (cytosol)
   Genes: osg:BST96_19545 or calo:Cal7507_4477

19. 1,2-Dibromoethane:Glutathione Ethylenetransferase (rxn32152_c), EC 2.5.1.18
   1,2-Dibromoethane + GSH <=> Glutathione episulfonium ion + H+ + 2 HBr  (cytosol)
   Genes: osg:BST96_19545 or calo:Cal7507_4477

20. (1R)-Glutathionyl-(2R)-Hydroxy-1,2-Dihydronaphthalene Glutathione-Lyase (Epoxide-Forming) (rxn04810_c), EC 2.5.1.18
   GSH + (1S,2R)-Naphthalene epoxide <=> (1R)-Glutathionyl-(2R)-hydroxy-1,2-dihydronaphthalene  (cytosol)
   Genes: osg:BST96_19545 or calo:Cal7507_4477

21. 3,4-Dihydro-3-Hydroxy-4-S-Glutathionyl Bromobenzene Glutathione-Lyase (Epoxide-Forming) (rxn04872_c), EC 2.5.1.18
   Bromobenzene-3,4-oxide + GSH <=> 3,4-Dihydro-3-hydroxy-4-S-glutathionyl bromobenzene  (cytosol)
   Genes: osg:BST96_19545 or calo:Cal7507_4477

22. 1-Nitro-5-Glutathionyl-6-Hydroxy-5,6-Dihydronaphthalene Glutathione-Lyase (Epoxide-Forming) (rxn04833_c), EC 2.5.1.18
   GSH + 1-Nitronaphthalene-5,6-oxide <=> 1-Nitro-5-glutathionyl-6-hydroxy-5,6-dihydronaphthalene  (cytosol)
   Genes: osg:BST96_19545 or calo:Cal7507_4477

23. (1R)-Hydroxy-(2R)-Glutathionyl-1,2-Dihydronaphthalene Glutathione-Lyase (Epoxide-Forming) (rxn04809_c), EC 2.5.1.18
   (1R,2S)-Naphthalene epoxide + GSH <=> (1R)-Hydroxy-(2R)-glutathionyl-1,2-dihydronaphthalene  (cytosol)
   Genes: osg:BST96_19545 or calo:Cal7507_4477

24. 1-Nitro-7-Glutathionyl-8-Hydroxy-7,8-Dihydronaphthalene Glutathione-Lyase (Epoxide-Forming) (rxn04831_c), EC 2.5.1.18
   GSH + 1-Nitronaphthalene-7,8-oxide <=> 1-Nitro-7-glutathionyl-8-hydroxy-7,8-dihydronaphthalene  (cytosol)
   Genes: osg:BST96_19545 or calo:Cal7507_4477